Lactobacillus reuteri strain An166 (Tjmoutinho/Lactobacillus): Fructose and mannose metabolism
Organism: Limosilactobacillus reuteri
7 reactions and 7 genes.
The model file names no subsystems; reactions are grouped by the subsystem or pathway that their identifiers have in BiGG, VMH, KEGG or MetaCyc, so a group may be only a fragment of its pathway.

1. D-Glucitol:NAD+ 2-oxidoreductase (rxn00634_c), EC 1.1.1.124, 1.1.1.138, 1.1.1.14
   NAD + Sorbitol <-> NADH + H+ + D-Fructose  (cytosol)
   Genes: 1598_._313_._peg_._885

2. ATP:D-fructose 1-phosphotransferase (rxn00627_c), EC 2.7.1.3
   ATP + D-Fructose <-> ADP + H+ + D-fructose-1-phosphate  (cytosol)
   Genes: 1598_._313_._peg_._1195

3. ATP:D-fructose-1-phosphate 6-phosphotransferase (rxn01492_c), EC 2.7.1.56
   ATP + D-fructose-1-phosphate <-> ADP + H+ + D-fructose-1,6-bisphosphate  (cytosol)
   Genes: 1598_._313_._peg_._927

4. D-Fructose 1-phosphate D-glyceraldehyde-3-phosphate-lyase (rxn01870_c), EC 4.1.2.13
   D-fructose-1-phosphate <-> Glycerone-phosphate + D-Glyceraldehyde  (cytosol)
   Genes: 1598_._313_._peg_._1527

5. L-Rhamnulose-1-phosphate lactaldehyde-lyase (rxn01621_c), EC 4.1.2.19
   L-Rhamnulose 1-phosphate <-> Glycerone-phosphate + L-Lactaldehyde  (cytosol)
   Genes: 1598_._313_._peg_._1202

6. ATP:D-glyceraldehyde 3-phosphotransferase (rxn00780_c), EC 2.7.1.28
   ATP + D-Glyceraldehyde <-> ADP + H+ + Glyceraldehyde3-phosphate  (cytosol)
   Genes: 1598_._313_._peg_._1730

7. D-Mannose 6-phosphate 1,6-phosphomutase (rxn01329_c), EC 5.4.2.8
   D-mannose-6-phosphate <-> D-Mannose1-phosphate  (cytosol)
   Genes: 1598_._313_._peg_._1417

Genes: 1598_._313_._peg_._1730, 1598_._313_._peg_._927, 1598_._313_._peg_._1195, 1598_._313_._peg_._1527, 1598_._313_._peg_._885, 1598_._313_._peg_._1202, 1598_._313_._peg_._1417